AGORA2 Escherichia coli str K 12 substr DH10B: Histidine metabolism
Organism: Escherichia coli str K 12 substr DH10B
12 reactions and 11 genes.

reaction | equation | compartment | EC | gene rule | PMID
ATP phosphoribosyltransferase | ATP + 5-Phospho-alpha-D-ribose 1-diphosphate -> Diphosphate + 1-(5-Phosphoribosyl)-ATP | cytosol | 2.4.2.17 | 316385.7.2183_1.peg | -
phosphoribosyl-ATP pyrophosphatase | H2O + 1-(5-Phosphoribosyl)-ATP -> H+ + Diphosphate + 1-(5-Phosphoribosyl)-AMP | cytosol | 3.6.1.31 | 316385.7.2190_5_4.peg | -
phosphoribosyl-AMP cyclohydrolase | H2O + 1-(5-Phosphoribosyl)-AMP -> 1-(5-Phosphoribosyl)-5-[(5-phosphoribosylamino)methylideneamino]imidazole-4-carboxamide | cytosol | 3.5.4.19 | 316385.7.2190_5_4.peg | -
1-(5-phosphoribosyl)-5-[(5-phosphoribosylamino)methylideneamino)imidazole-4-carboxamide isomerase | 1-(5-Phosphoribosyl)-5-[(5-phosphoribosylamino)methylideneamino]imidazole-4-carboxamide <-> 5-[(5-phospho-1-deoxyribulos-1-ylamino)methylideneamino]-1-(5-phosphoribosyl)imidazole-4-carboxamide | cytosol | 5.3.1.16 | 316385.7.2188_6.peg | -
Imidazole-glycerol-3-phosphate synthase | L-glutamine + 5-[(5-phospho-1-deoxyribulos-1-ylamino)methylideneamino]-1-(5-phosphoribosyl)imidazole-4-carboxamide -> 5-Amino-1-(5-Phospho-D-ribosyl)imidazole-4-carboxamide + D-erythro-1-(Imidazol-4-yl)glycerol 3-phosphate + L-glutamate + H+ | cytosol | 2.4.2.- | 316385.7.2187_7.peg | -
imidazoleglycerol-phosphate dehydratase | D-erythro-1-(Imidazol-4-yl)glycerol 3-phosphate -> H2O + 3-(Imidazol-4-yl)-2-oxopropyl phosphate | cytosol | 4.2.1.19 | 316385.7.2186_11_8.peg | -
Histidinol-phosphate aminotransferase (EC 2.6.1.9) | 2-Oxoglutarate + L-Histidinol phosphate <-> L-glutamate + 3-(Imidazol-4-yl)-2-oxopropyl phosphate | cytosol | 2.6.1.9 | 316385.7.2185_9.peg | -
histidinol-phosphatase | H2O + L-Histidinol phosphate -> L-Histidinol + phosphate | cytosol | 3.1.3.15 | 316385.7.2186_11_8.peg | -
histidinol dehydrogenase | H2O + L-Histidinol + 2 NAD+ -> 3 H+ + L-histidine + 2 NADH | cytosol | 1.1.1.23 | 316385.7.2184_15.peg | -
L-histidinol:NAD+ oxidoreductase | L-Histidinol + NAD+ <-> H+ + L-Histidinal + NADH | cytosol | - | ECDH10B_RS11060 | -
L-histidinal:NAD+ oxidoreductase | H2O + L-Histidinal + NAD+ -> 2 H+ + L-histidine + NADH | cytosol | - | ECDH10B_RS11060 | -
iad[c] amidohydrolase | H2O + Indole-3-acetamide -> indole-3-acetate + Ammonium | cytosol | 3.5.1.4 | ECDH10B_RS25385 or ECDH10B_RS25375 or ECDH10B_RS01015 | -